Transport of unknown mechanism in an organism or community that the file does not name
Subsystem of SRR9206203.asm1 (Gibbons-Lab/2021_microbiome_course_data), a genome-scale metabolic model of an organism or community that the file does not name. It holds 5 reactions and 1 gene.
The model file names no subsystems; reactions are grouped by the subsystem or pathway that their identifiers have in BiGG, VMH, KEGG or MetaCyc, so a group may be only a fragment of its pathway.

- 2-Aminoethylphosphonate [extracellular space] => 2-Aminoethylphosphonate [cytosol]. AM2Et, no gene assigned.
- Biotin [cytosol] <=> Biotin [extracellular space]. Release of biotin across the basolatral membrane, no gene assigned.
- Hydroxylamine [extracellular space] => Hydroxylamine [cytosol]. HAMt, no gene assigned.
- Isobutanol [cytosol] => Isobutanol [extracellular space]. IBTOLt, no gene assigned.
- Phosphate [cytosol] => Phosphate [extracellular space]. Inorganic phosphate exchange, diffusion, encoded by k141_576_34.